Phosphatidylcholine Biosynthesis PC(22:6(4Z,7Z,10Z,13Z,16Z,19Z)/20:4(8Z,11Z,14Z,17Z)) (PW168433)

Organism: Rattus norvegicus
Category: Metabolic
Propagated by homology from PW015858

Summary
Phosphatidylcholines (PC) are a class of phospholipids that incorporate a phosphocholine headgroup into a diacylglycerol backbone. They are the most abundant phospholipid in eukaryotic cell membranes and has both structural and signalling roles. In eukaryotes, there exist two phosphatidylcholine biosynthesis pathways: the Kennedy pathway and the methylation pathway. The Kennedy pathway begins with the direct phosphorylation of free choline into phosphocholine followed by conversion into CDP-choline and subsequently phosphatidylcholine. It is the major synthesis route in animals. The methylation pathway involves the 3 successive methylations of phosphatidylethanolamine to form phosphatidylcholine. The first reaction of the Kennedy pathway involves the cytosol-localized enzyme choline/ethanolamine kinase catalyzing the conversion of choline into phosphocholine. Second, choline-phosphate cytidylyltransferase, localized to the endoplasmic reticulum membrane, catalyzes the conversion of phosphocholine to CDP-choline. Last, choline/ethanolaminephosphotransferase catalyzes phosphatidylcholine biosynthesis from CDP-choline. It requires either magnesium or manganese ions as cofactors. A parallel Kennedy pathway forms phosphatidylethanolamine from ethanolamine - the only difference being a different enzyme, ethanolamine-phosphate cytidylyltransferase, catalyzing the second step. Phosphatidylethanolamine is also synthesized from phosphatidylserine in the mitochondrial membrane by phosphatidylserine decarboxylase. Phosphatidylethanolamine funnels into the methylation pathway in which phosphatidylethanolamine N-methyltransferase (PEMT) then catalyzes three sequential N-methylation steps to convert phosphatidylethanolamine to phosphatidylcholine. PEMT uses S-adenosyl-L-methionine as a methyl donor.

Reactions among these elements
1. Ethanolamine + Adenosine triphosphate => O-Phosphoethanolamine + Adenosine diphosphate + Hydrogen Ion; catalyst: Choline/ethanolamine kinase (Chka)
2. Cytidine triphosphate + O-Phosphoethanolamine => Pyrophosphate + CDP-ethanolamine; catalyst: Ethanolamine-phosphate cytidylyltransferase (Pcyt2)
3. CDP-ethanolamine + DG(22:6(4Z,7Z,10Z,13Z,16Z,19Z)/20:4(8Z,11Z,14Z,17Z)/0:0) => Cytidine monophosphate + PE(22:6(4Z,7Z,10Z,13Z,16Z,19Z)/20:4(8Z,11Z,14Z,17Z)); catalyst: Choline/ethanolaminephosphotransferase
4. S-Adenosylmethionine + PE(22:6(4Z,7Z,10Z,13Z,16Z,19Z)/20:4(8Z,11Z,14Z,17Z)) => S-Adenosylhomocysteine + PE-NMe(22:6(4Z,7Z,10Z,13Z,16Z,19Z)/20:4(8Z,11Z,14Z,17Z)); catalyst: Phosphatidylethanolamine N-methyltransferase
5. PE-NMe(22:6(4Z,7Z,10Z,13Z,16Z,19Z)/20:4(8Z,11Z,14Z,17Z)) + S-Adenosylmethionine => PE-NMe2(22:6(4Z,7Z,10Z,13Z,16Z,19Z)/20:4(8Z,11Z,14Z,17Z)) + S-Adenosylhomocysteine; catalyst: Phosphatidylethanolamine N-methyltransferase
6. S-Adenosylmethionine + PE-NMe2(22:6(4Z,7Z,10Z,13Z,16Z,19Z)/20:4(8Z,11Z,14Z,17Z)) => S-Adenosylhomocysteine + PC(22:6(4Z,7Z,10Z,13Z,16Z,19Z)/20:4(8Z,11Z,14Z,17Z)); catalyst: Phosphatidylethanolamine N-methyltransferase
7. Choline + Adenosine triphosphate => Phosphorylcholine + Adenosine diphosphate; catalyst: Choline/ethanolamine kinase (Chka)
8. Phosphorylcholine + Cytidine triphosphate + Hydrogen Ion => CDP-Choline + Pyrophosphate; catalyst: Choline-phosphate cytidylyltransferase (Pcyt1a)
9. CDP-Choline + DG(22:6(4Z,7Z,10Z,13Z,16Z,19Z)/20:4(8Z,11Z,14Z,17Z)/0:0) => Cytidine monophosphate + Hydrogen Ion + PC(22:6(4Z,7Z,10Z,13Z,16Z,19Z)/20:4(8Z,11Z,14Z,17Z)); catalyst: Choline/ethanolaminephosphotransferase
10. Phosphorylcholine => CDP-Choline; catalyst: Choline-phosphate cytidylyltransferase A (Pcyt2)
11. PS(22:6(4Z,7Z,10Z,13Z,16Z,19Z)/20:4(8Z,11Z,14Z,17Z)) => PE(22:6(4Z,7Z,10Z,13Z,16Z,19Z)/20:4(8Z,11Z,14Z,17Z)) + Carbon dioxide; catalyst: Phosphatidylserine decarboxylase

Proteins
Ethanolamine-phosphate cytidylyltransferase (Pcyt2, Q6AZ30); Ethanolamine-phosphate cytidylyltransferase (Pcyt2, O88637); Phosphatidylethanolamine N-methyltransferase (Pemt, Q08388); Phosphatidylethanolamine N-methyltransferase (Pemt, Q5BK89); Choline-phosphate cytidylyltransferase; Choline/ethanolamine kinase; Choline/EthanolaminePhosphoTransferase

Genes in the diagram
Pcyt1b, Etnk2, Selenoi, Pisd

Metabolites
Adenosine diphosphate; Adenosine triphosphate; Carbon dioxide; CDP-Choline; CDP-ethanolamine; Choline; Cytidine monophosphate; Cytidine triphosphate; DG(22:6(4Z,7Z,10Z,13Z,16Z,19Z)/20:4(8Z,11Z,14Z,17Z)/0:0); Ethanolamine; Hydrogen Ion; O-Phosphoethanolamine; PC(22:6(4Z,7Z,10Z,13Z,16Z,19Z)/20:4(8Z,11Z,14Z,17Z)); PE(22:6(4Z,7Z,10Z,13Z,16Z,19Z)/20:4(8Z,11Z,14Z,17Z)); PE-NMe(22:6(4Z,7Z,10Z,13Z,16Z,19Z)/20:4(8Z,11Z,14Z,17Z)); PE-NMe2(22:6(4Z,7Z,10Z,13Z,16Z,19Z)/20:4(8Z,11Z,14Z,17Z)); Phosphorylcholine; PS(22:6(4Z,7Z,10Z,13Z,16Z,19Z)/20:4(8Z,11Z,14Z,17Z)); Pyrophosphate; S-Adenosylhomocysteine; S-Adenosylmethionine